One subsystem of SRR9219862.asm1 (Gibbons-Lab/2021_microbiome_course_data), a genome-scale metabolic model of an organism or community that the file does not name: 15 reactions and 18 genes.
The model file names no subsystems; reactions are grouped by the subsystem or pathway that their identifiers have in BiGG, VMH, KEGG or MetaCyc, so a group may be only a fragment of its pathway.

1. Murein polymerizing transglycosylase
   2 Undecaprenyl-diphospho-N-acetylmuramoyl-(N-acetylglucosamine)-L-ala-D-glu-meso-2,6-diaminopimeloyl-D-ala-D-ala [cytosol] → 2 H+ [cytosol] + Two linked disacharide pentapeptide murein units (uncrosslinked, middle of chain) [periplasm] + 2 Undecaprenyl diphosphate [cytosol]
   Genes: k141_1080_296 or k141_59_29 or k141_715_53 or k141_783_40 or (k141_1080_296 and k141_588_122) or (k141_588_122 and k141_715_53) or (k141_588_122 and k141_783_40) or (k141_1080_296 and k141_588_122 and k141_59_24) or (k141_588_122 and k141_59_24 and k141_715_53) or (k141_588_122 and k141_59_24 and k141_783_40) or (k141_588_122 and k141_59_24 and k141_992_152)
   MetaNetX MNXR143249

2. Murein crosslinking transpeptidase 1A:(A2pm->D-ala) (periplasm)
   Two linked disacharide pentapeptide murein units (uncrosslinked, middle of chain) → D-Alanine + Two disacharide linked murein units, pentapeptide crosslinked tetrapeptide (A2pm->D-ala) (middle of chain)  (periplasm)
   Genes: k141_59_29 or k141_715_53 or k141_783_40 or k141_834_55 or (k141_59_29 and k141_715_53 and k141_834_55) or (k141_59_29 and k141_783_40 and k141_834_55)
   MetaNetX MNXR101426

3. Murein D,D-carboxypeptidase (murein5px4p) (periplasm), EC 3.4.16.4
   H2O + Two disacharide linked murein units, pentapeptide crosslinked tetrapeptide (A2pm->D-ala) (middle of chain) → D-Alanine + Two disacharide linked murein units, tetrapeptide corsslinked tetrapeptide (A2pm->D-ala) (middle of chain)  (periplasm)
   Genes: k141_676_4 or k141_75_10 or k141_834_52 or k141_903_82 or k141_992_126
   MetaNetX MNXR143206

4. Murein L,D-carboxypeptidase (murein5px4p) (periplasm), EC 3.4.17.13
   H2O + Two disacharide linked murein units, pentapeptide crosslinked tetrapeptide (A2pm->D-ala) (middle of chain) → D-Alanyl-D-alanine + Two disacharide linked murein units, tripeptide crosslinked tetrapeptide (A2pm->D-ala) (middle of chain)  (periplasm)
   Genes: k141_588_1 or k141_588_165 or k141_902_238 or k141_903_101 or k141_95_10
   MetaNetX MNXR143237

5. Murein crosslinking transpeptidase 1B:(A2pm->A2pm) (periplasm)
   Two linked disacharide pentapeptide murein units (uncrosslinked, middle of chain) → D-Alanyl-D-alanine + Two disacharide linked murein units, pentapeptide corsslinked tripeptide (A2pm->A2pm) (middle of chain)  (periplasm)
   Genes: k141_588_1 or k141_715_53 or k141_783_40 or k141_834_55 or k141_902_238
   MetaNetX MNXR143204

6. Murein L,D-carboxypeptidase (murein5px3p) (periplasm), EC 3.4.17.13
   H2O + Two disacharide linked murein units, pentapeptide corsslinked tripeptide (A2pm->A2pm) (middle of chain) → D-Alanyl-D-alanine + Two disacharide linked murein units, tripeptide crosslinked tripeptide (A2pm->A2pm) (middle of chain)  (periplasm)
   Genes: k141_588_1 or k141_588_165 or k141_902_238 or k141_903_101 or k141_95_10
   MetaNetX MNXR143241

7. Murein D,D-carboxypeptidase (murein5p5p) (periplasm), EC 3.4.16.4
   H2O + Two linked disacharide pentapeptide murein units (uncrosslinked, middle of chain) → D-Alanine + Two linked disacharide pentapeptide and tetrapeptide murein units (uncrosslinked, middle of chain)  (periplasm)
   Genes: k141_676_4 or k141_75_10 or k141_834_52 or k141_903_82 or k141_992_126
   MetaNetX MNXR101431

8. Murein D,D-carboxypeptidase (murein5p4p) (periplasm), EC 3.4.16.4
   H2O + Two linked disacharide pentapeptide and tetrapeptide murein units (uncrosslinked, middle of chain) → D-Alanine + Two linked disacharide tetrapeptide murein units (uncrosslinked, middle of chain)  (periplasm)
   Genes: k141_676_4 or k141_75_10 or k141_834_52 or k141_903_82 or k141_992_126
   MetaNetX MNXR143208

9. Murein L,D-carboxypeptidase (murein4p4p) (periplasm), EC 3.4.17.13
   H2O + Two linked disacharide tetrapeptide murein units (uncrosslinked, middle of chain) → D-Alanine + Two linked disacharide tetrapeptide and tripeptide murein units (uncrosslinked, middle of chain)  (periplasm)
   Genes: k141_588_1 or k141_588_165 or k141_902_238 or k141_903_101 or k141_95_10
   MetaNetX MNXR143238

10. Murein L,D-carboxypeptidase (murein4p3p) (periplasm), EC 3.4.17.13
   H2O + Two linked disacharide tetrapeptide and tripeptide murein units (uncrosslinked, middle of chain) → D-Alanine + Two linked disacharide tripeptide murein units (uncrosslinked, middle of chain)  (periplasm)
   Genes: k141_588_1 or k141_588_165 or k141_902_238 or k141_903_101 or k141_95_10
   MetaNetX MNXR143240

11. Murein L,D-carboxypeptidase (murein5p5p) (periplasm), EC 3.4.17.13
   H2O + Two linked disacharide pentapeptide murein units (uncrosslinked, middle of chain) → D-Alanyl-D-alanine + Two linked disacharide pentapeptide and tripeptide murein units (uncrosslinked, middle of chain)  (periplasm)
   Genes: k141_588_1 or k141_588_165 or k141_902_238 or k141_903_101 or k141_95_10
   MetaNetX MNXR143239

12. Murein D,D-carboxypeptidase (murein5p3p) (periplasm), EC 3.4.16.4
   H2O + Two linked disacharide pentapeptide and tripeptide murein units (uncrosslinked, middle of chain) → D-Alanine + Two linked disacharide tetrapeptide and tripeptide murein units (uncrosslinked, middle of chain)  (periplasm)
   Genes: k141_676_4 or k141_75_10 or k141_834_52 or k141_903_82 or k141_992_126
   MetaNetX MNXR143209

13. Murein polymerizing transglycosylase 2 (three linked units)
   Two linked disacharide pentapeptide murein units (uncrosslinked, middle of chain) [periplasm] + Undecaprenyl-diphospho-N-acetylmuramoyl-(N-acetylglucosamine)-L-ala-D-glu-meso-2,6-diaminopimeloyl-D-ala-D-ala [cytosol] → H+ [cytosol] + Three linked disacharide pentapeptide murein units (uncrosslinked, middle of chain) [periplasm] + Undecaprenyl diphosphate [cytosol]
   Genes: k141_1080_296 or k141_715_53 or k141_783_40 or (k141_1080_296 and k141_588_122) or (k141_588_122 and k141_715_53) or (k141_588_122 and k141_783_40) or (k141_1080_296 and k141_588_122 and k141_59_24) or (k141_588_122 and k141_59_24 and k141_715_53) or (k141_588_122 and k141_59_24 and k141_783_40) or (k141_588_122 and k141_59_24 and k141_992_152)
   MetaNetX MNXR143250

14. Murein crosslinking transpeptidase 1A:(A2pm->D-ala) (periplasm)
   Three linked disacharide pentapeptide murein units (uncrosslinked, middle of chain) → 2 D-Alanine + Three disacharide linked murein units (pentapeptide crosslinked tetrapeptide (A2pm->D-ala) tetrapeptide corsslinked tetrapeptide (A2pm->D-ala)) (middle of chain)  (periplasm)
   Genes: k141_59_29 or k141_715_53 or k141_783_40 or k141_834_55 or (k141_59_29 and k141_715_53 and k141_834_55) or (k141_59_29 and k141_783_40 and k141_834_55)
   MetaNetX MNXR143205

15. Murein D,D-carboxypeptidase (murein5px4px4p) (periplasm), EC 3.4.16.4
   H2O + Three disacharide linked murein units (pentapeptide crosslinked tetrapeptide (A2pm->D-ala) tetrapeptide corsslinked tetrapeptide (A2pm->D-ala)) (middle of chain) → D-Alanine + Three disacharide linked murein units (tetrapeptide crosslinked tetrapeptide (A2pm->D-ala) & tetrapeptide corsslinked tetrapeptide (A2pm->D-ala)) (middle of chain)  (periplasm)
   Genes: k141_676_4 or k141_75_10 or k141_834_52 or k141_903_82 or k141_992_126
   MetaNetX MNXR143207

Subsystem: Murein Biosynthesis